SRR9275272.asm1 (Gibbons-Lab/2021_microbiome_course_data): Nucleotides
Organism: an organism or community that the file does not name
7 reactions and 6 genes.
The model file names no subsystems; reactions are grouped by the subsystem or pathway that their identifiers have in BiGG, VMH, KEGG or MetaCyc, so a group may be only a fragment of its pathway.

reaction | equation | compartment | EC | gene rule | PMID
ADKd: Adenylate kinase (d form) | DAMP + DATP <=> 2 DADP | cytosol | - | k141_82_225 | -
BPNT2: 3'-Phospho-5'-adenylyl sulfate 3'-phosphohydrolase | H2O + 3'-Phosphoadenylyl sulfate => Adenosine 5'-phosphosulfate + Phosphate | cytosol | 3.1.3.7 | k141_61_395 | -
CPK1: Adenylate kinase | CMP + CTP <=> 2 CDP | cytosol | - | k141_82_225 | -
CYTK2_1: Adenylate kinase | CTP + DCMP <=> CDP + DCDP | cytosol | - | k141_82_225 | -
NDP8: Nucleoside-diphosphatase (dUDP) | DUDP + H2O => DUMP + H+ + Phosphate | cytosol | 3.6.1.23 | k141_85_241 | -
NDPK10: Nucleoside-diphosphate kinase (ATP dIDP) | ATP + DIDP; 2'-deoxyinosine-5'-diphosphate(3-) <=> ADP + DITP(4-) | cytosol | 2.7.4.6 | k141_82_225 | -
SADT: Sulfate adenylyltransferase | ATP + H+ + Sulfate => Adenosine 5'-phosphosulfate + Diphosphate | cytosol | 2.7.7.4 | k141_61_397 or (k141_61_398 and k141_61_399) | -

Genes: k141_82_225, k141_61_395, k141_85_241, k141_61_397, k141_61_398, k141_61_399